Nicotinate and nicotinamide metabolism in an organism or community that the file does not name
Subsystem of Model Exported from COBRA Toolbox (emilpaulitz/PCM), a genome-scale metabolic model of an organism or community that the file does not name. It holds 11 reactions and 2 genes.

1. NADPH:NAD+ oxidoreductase (R00112)
   Nicotinamide adenine dinucleotide phosphate - reduced + Nicotinamide adenine dinucleotide => Nicotinamide adenine dinucleotide - reduced + Nicotinamide adenine dinucleotide phosphate  (chloroplast)

2. NADPH:NAD+ oxidoreductase (reversible) (R00112_REV)
   Nicotinamide adenine dinucleotide - reduced + Nicotinamide adenine dinucleotide phosphate => Nicotinamide adenine dinucleotide phosphate - reduced + Nicotinamide adenine dinucleotide  (chloroplast)

3. NADP+ 2'-phosphohydrolase (R00118)
   H2O, water + Nicotinamide adenine dinucleotide phosphate => Orthophosphate + Nicotinamide adenine dinucleotide  (chloroplast)
   Genes: ATAre_6_2G27850
   Note: Evidence and GPR from Uniprot or BRENDA

4. L-aspartate:oxygen oxidoreductase (R00481), EC 1.4.3.16
   O2, oxygen + Aspartate => Hydrogen peroxide + iminoaspartate  (chloroplast)
   Genes: ATAre_6_5G22530

5. succinate-semialdehyde:NAD+ oxidoreductase (R00713)
   H2O, water + Succinate semialdehyde + Nicotinamide adenine dinucleotide => Nicotinamide adenine dinucleotide - reduced + Succinate + H+, proton  (chloroplast)
   Note: Evidence and GPR from Uniprot or BRENDA

6. ATP:nicotinamide-nucleotide adenylyltransferase (R00137)
   Adenosine 5-triphosphate + H+, proton + Nicotinamide D-ribonucleotide => Diphosphate, Pyrophosphate + Nicotinamide adenine dinucleotide  (chloroplast)
   Note: Evidence and GPR from Uniprot or BRENDA

7. nicotinamide amidohydrolase (R01268)
   H2O, water + H+, proton + Nicotinamide => Nicotinate + Ammonia  (chloroplast)
   Note: Evidence and GPR from Uniprot or BRENDA

8. 5-phospho-alpha-D-ribose 1-diphosphate:nicotinate ligase (ADP, diphosphate-forming) (R01724)
   H2O, water + Adenosine 5-triphosphate + Nicotinate + 5-Phosphoribosyl 1-pyrophosphate => Adenosine 5-diphosphate + Orthophosphate + Diphosphate, Pyrophosphate + H+, proton + Nicotinic acid ribonucleotide  (chloroplast)
   Note: Evidence and GPR from Uniprot or BRENDA

9. ATP:nicotinamide-nucleotide adenylyltransferase (R03005)
   Adenosine 5-triphosphate + H+, proton + Nicotinic acid ribonucleotide => Diphosphate, Pyrophosphate + Deamino-NAD+  (chloroplast)
   Note: Evidence and GPR from Uniprot or BRENDA

10. deamido-NAD+:ammonia ligase (AMP-forming) (R00189)
   Adenosine 5-triphosphate + Deamino-NAD+ + Ammonia => Adenosine 5-monophosphate + Diphosphate, Pyrophosphate + H+, proton + Nicotinamide adenine dinucleotide  (chloroplast)
   Note: Evidence and GPR from Uniprot or BRENDA

11. deamido-NAD+:L-glutamine amido-ligase (AMP-forming) (R00257)
   H2O, water + Adenosine 5-triphosphate + Glutamine + Deamino-NAD+ => Adenosine 5-monophosphate + Diphosphate, Pyrophosphate + Glutamate + H+, proton + Nicotinamide adenine dinucleotide  (chloroplast)
   Note: Evidence and GPR from Uniprot or BRENDA

Genes: ATAre_6_2G27850, ATAre_6_5G22530